Pathway: Microbial metabolism in diverse environments - Pseudoalteromonas sp. CuT4-3
KEGG pathway pscu01120
Organism: Pseudoalteromonas sp. CuT4-3 (Prokaryotes > Bacteria > other Gammaproteobacteria > Pseudoalteromonas)
Derived from the reference map by orthology, which does not show that the pathway is active here.
Only part of this genome's gene assignments is listed here.
Class: Pathway map

Reactions
Acetyl-CoA <=> Malonyl-CoA. ATP + Acetyl-CoA + HCO3- <=> ADP + Orthophosphate + Malonyl-CoA (R00742, EC 6.4.1.2). Catalysed by acetyl-CoA carboxylase, biotin carboxylase subunit: accC (VOI46_15155).
Succinate <=> Succinyl-CoA. ATP + Succinate + CoA <=> ADP + Orthophosphate + Succinyl-CoA (R00405, EC 6.2.1.5). Catalysed by succinyl-CoA synthetase alpha subunit: sucD (VOI46_08430); succinyl-CoA synthetase beta subunit: sucC (VOI46_08435).
Isocitrate <=> cis-Aconitate. Isocitrate <=> cis-Aconitate + H2O (R01900, EC 4.2.1.3). Catalysed by aconitate hydratase 2 / 2-methylisocitrate dehydratase: acnB (VOI46_01210).
cis-Aconitate <=> Citrate. Citrate <=> cis-Aconitate + H2O (R01325, EC 4.2.1.3). Catalysed by aconitate hydratase 2 / 2-methylisocitrate dehydratase: acnB.
D-Glyceraldehyde 3-phosphate + Glycerone phosphate <=> D-Fructose 1,6-bisphosphate. D-Fructose 1,6-bisphosphate <=> Glycerone phosphate + D-Glyceraldehyde 3-phosphate (R01068, EC 4.1.2.13). Catalysed by fructose-bisphosphate aldolase, class II: fba (VOI46_13150).
D-Erythrose 4-phosphate + Glycerone phosphate <=> Sedoheptulose 1,7-bisphosphate. Sedoheptulose 1,7-bisphosphate <=> Glycerone phosphate + D-Erythrose 4-phosphate (R01829, EC 4.1.2.13). Catalysed by fructose-bisphosphate aldolase, class II: fba.
Acetate <=> Acetyl-CoA. ATP + Acetate + CoA <=> AMP + Diphosphate + Acetyl-CoA (R00235, EC 6.2.1.1). Catalysed by acetyl-CoA synthetase: acs (VOI46_12570).
L-Aspartate <=> 4-Phospho-L-aspartate. ATP + L-Aspartate <=> ADP + 4-Phospho-L-aspartate (R00480, EC 2.7.2.4). Catalysed by bifunctional aspartokinase / homoserine dehydrogenase 1: thrA (VOI46_03635).
Sulfate <=> Adenylyl sulfate. ATP + Sulfate <=> Diphosphate + Adenylyl sulfate (R00529, EC 2.7.7.4). Catalysed by sulfate adenylyltransferase subunit 2: cysD (VOI46_01410), cysD (VOI46_02360).
2-Methylcitrate <=> 2-Methyl-trans-aconitate. 2-Methylcitrate <=> 2-Methyl-trans-aconitate + H2O (R11263, EC 4.2.1.117). Catalysed by 2-methylcitrate dehydratase (2-methyl-trans-aconitate forming): acnD (VOI46_06855).
(Z)-But-2-ene-1,2,3-tricarboxylate <=> (2S,3R)-3-Hydroxybutane-1,2,3-tricarboxylate. (2S,3R)-3-Hydroxybutane-1,2,3-tricarboxylate <=> (Z)-But-2-ene-1,2,3-tricarboxylate + H2O (R04425, EC 4.2.1.99). Catalysed by aconitate hydratase 2 / 2-methylisocitrate dehydratase: acnB.
Pyruvate <=> Phosphoenolpyruvate. ATP + Pyruvate <=> ADP + Phosphoenolpyruvate (R00200, EC 2.7.1.40). Catalysed by pyruvate kinase: pyk (VOI46_07420).
Pyruvate <=> Acetyl-CoA. Pyruvate + CoA + NAD+ <=> Acetyl-CoA + CO2 + NADH + H+ (R00209, EC 1.2.1.104). Catalysed by pyruvate dehydrogenase E1 component: aceE (VOI46_14485); dihydrolipoyl dehydrogenase: lpdA (VOI46_14475).
2-Oxoglutarate <=> Succinyl-CoA. 2-Oxoglutarate + CoA + NAD+ <=> Succinyl-CoA + CO2 + NADH + H+ (R08549, EC 1.2.1.105). Catalysed by dihydrolipoyl dehydrogenase: lpdA.
L-Glutamyl-tRNA(Glu) <=> (S)-4-Amino-5-oxopentanoate. L-Glutamyl-tRNA(Glu) + NADPH + H+ <=> (S)-4-Amino-5-oxopentanoate + tRNA(Glu) + NADP+ (R04109, EC 1.2.1.70). Catalysed by glutamyl-tRNA reductase: hemA (VOI46_10930).
Glutaconyl-1-CoA <=> Crotonoyl-CoA. Glutaconyl-1-CoA <=> Crotonoyl-CoA + CO2 (R03028, EC 1.3.8.6, 7.2.4.5). Catalysed by carboxybiotin decarboxylase: VOI46_03085.
4-Maleylacetoacetate <=> 4-Fumarylacetoacetate (R03181, EC 5.2.1.2). Catalysed by maleylacetoacetate isomerase: maiA (VOI46_17625).
Ammonia <=> L-Glutamine. ATP + L-Glutamate + Ammonia <=> ADP + Orthophosphate + L-Glutamine (R00253, EC 6.3.1.2). Catalysed by glutamine synthetase: glnA (VOI46_00945).
D-Fructose 1-phosphate <=> Glycerone phosphate. D-Fructose 1-phosphate <=> Glycerone phosphate + D-Glyceraldehyde (R02568, EC 4.1.2.13). Catalysed by fructose-bisphosphate aldolase, class II: fba.
D-Glucose 1-phosphate <=> alpha-D-Glucose 6-phosphate (R00959, EC 5.4.2.2). Catalysed by phosphoglucomutase: pgm (VOI46_08385).
L-Homoserine <=> L-Aspartate 4-semialdehyde. L-Homoserine + NAD+ <=> L-Aspartate 4-semialdehyde + NADH + H+ (R01773, EC 1.1.1.3). Catalysed by bifunctional aspartokinase / homoserine dehydrogenase 1: thrA.
L-Homoserine <=> L-Aspartate 4-semialdehyde. L-Homoserine + NADP+ <=> L-Aspartate 4-semialdehyde + NADPH + H+ (R01775, EC 1.1.1.3). Catalysed by bifunctional aspartokinase / homoserine dehydrogenase 1: thrA.
2,3,4,5-Tetrahydrodipicolinate <=> (2S,4S)-4-Hydroxy-2,3,4,5-tetrahydrodipicolinate. 2,3,4,5-Tetrahydrodipicolinate + NAD+ + H2O <=> (2S,4S)-4-Hydroxy-2,3,4,5-tetrahydrodipicolinate + NADH + H+ (R04198, EC 1.17.1.8). Catalysed by 4-hydroxy-tetrahydrodipicolinate reductase: dapB (VOI46_09685).
2,3,4,5-Tetrahydrodipicolinate <=> (2S,4S)-4-Hydroxy-2,3,4,5-tetrahydrodipicolinate. 2,3,4,5-Tetrahydrodipicolinate + NADP+ + H2O <=> (2S,4S)-4-Hydroxy-2,3,4,5-tetrahydrodipicolinate + NADPH + H+ (R04199, EC 1.17.1.8). Catalysed by 4-hydroxy-tetrahydrodipicolinate reductase: dapB.
2,3,4,5-Tetrahydrodipicolinate <=> N-Succinyl-2-L-amino-6-oxoheptanedioate. Succinyl-CoA + 2,3,4,5-Tetrahydrodipicolinate + H2O <=> CoA + N-Succinyl-2-L-amino-6-oxoheptanedioate (R04365, EC 2.3.1.117). Catalysed by 2,3,4,5-tetrahydropyridine-2,6-dicarboxylate N-succinyltransferase: dapD (VOI46_11275).

Other genes on the map
fdx (VOI46_02140): ferredoxin, 2Fe-2S [K04755]
